AGORA2 Prevotella micans DSM 21469 JCM 16134: Methionine and cysteine metabolism
Organism: Prevotella micans DSM 21469 JCM 16134
6 reactions and 5 genes.
Reactions are grouped by the subsystem they have in other AGORA2 strains.

reaction | equation | compartment | EC | gene rule | PMID
S-adenosylhomocysteine nucleosidase reversible | S-Adenosyl-L-homocysteine + H2O <=> Adenine + S-Ribosyl-L-homocysteine | cytoplasm | 3.2.2.9 | JCM16134_RS04215 and JCM16134_RS04215 | -
S-ribosylhomocysteine cleavage enzyme | S-Ribosyl-L-homocysteine => 4,5-dihydroxy-2,3-pentanedione + L-homocysteine | cytoplasm | 4.4.1.21 | JCM16134_RS04210 | -
Cysteine Desulfhydrase | L-cysteine + H2O => Hydrogen sulfide + Ammonium + Pyruvate | cytoplasm | 4.4.1.1 | JCM16134_RS05550 | -
cystathionine b-lyase | L-cystathionine + H2O => L-homocysteine + Ammonium + Pyruvate | cytoplasm | 4.4.1.8 | JCM16134_RS05550 | -
L-methionine-S-oxide reductase, reversible | L-Methionine Sulfoxide + Reduced thioredoxin <=> H2O + L-methionine + Oxidized thioredoxin | cytoplasm | 1.8.4.13, 1.8.4.14 | JCM16134_RS03860 | -
methionine adenosyltransferase, reversible | ATP + H2O + L-methionine <=> S-Adenosyl-L-methionine + phosphate + Diphosphate | cytoplasm | - | JCM16134_RS04910 | -